One subsystem of Lreu_refined (Lactobacillus_reuteri_MM41A_GEM), a genome-scale metabolic model of Limosilactobacillus reuteri: 3 reactions and 9 genes.
The model file names no subsystems; reactions are grouped by the subsystem or pathway that their identifiers have in BiGG, VMH, KEGG or MetaCyc, so a group may be only a fragment of its pathway.

- D-Glyceraldehyde + H+ + NADPH <=> Glycerol + NADP+ in the cytosol. alcohol dehydrogenase (D-glyceraldehyde to glycerol, NADP) (EC 1.1.1.72, 1.1.1.372, 1.1.1.21, 1.1.1.2), encoded by MBLCLPDI_02098.
- Glycerol <=> 3-Hydroxypropanal + H2O in the cytosol. glycerol dehydratase (EC 4.2.1.30), encoded by MBLCLPDI_01901 or MBLCLPDI_01897 or MBLCLPDI_01905 or MBLCLPDI_01900 or MBLCLPDI_01904 or MBLCLPDI_01902 or MBLCLPDI_01903.
- D-Glyceraldehyde + H2O + NAD+ => (R)-Glycerate + 2 H+ + NADH in the cytosol. aldehyde dehydrogenase (D-glyceraldehyde, NAD) (EC 1.2.1.3), encoded by MBLCLPDI_00350.

Subsystem: Glycerolipid metabolism